# Cardiolipin Biosynthesis CL(i-12:0/i-12:0/a-15:0/i-13:0)[rac] (SMP0431211)

Organism: Mus musculus
Category: Metabolite Pathway / Metabolic

## Summary
Cardiolipin (CL) is an important component of the inner mitochondrial membrane where it constitutes about 20% of the total lipid composition. It is essential for the optimal function of numerous enzymes that are involved in mitochondrial energy metabolism (Wikipedia). Cardiolipin biosynthesis occurs mainly in the mitochondria, but there also exists an alternative synthesis route for CDP-diacylglycerol that takes place in the endoplasmic reticulum. This second route may supplement this pathway. All membrane-localized enzymes are coloured dark green in the image. First, dihydroxyacetone phosphate (or glycerone phosphate) from glycolysis is used by the cytosolic enzyme glycerol-3-phosphate dehydrogenase [NAD(+)] to synthesize sn-glycerol 3-phosphate. Second, the mitochondrial outer membrane enzyme glycerol-3-phosphate acyltransferase esterifies an acyl-group to the sn-1 position of sn-glycerol 3-phosphate to form 1-acyl-sn-glycerol 3-phosphate (lysophosphatidic acid or LPA). Third, the enzyme 1-acyl-sn-glycerol-3-phosphate acyltransferase converts LPA into phosphatidic acid (PA or 1,2-diacyl-sn-glycerol 3-phosphate) by esterifying an acyl-group to the sn-2 position of the glycerol backbone. PA is then transferred to the inner mitochondrial membrane to continue cardiolipin synthesis. Fourth, magnesium-dependent phosphatidate cytidylyltransferase catalyzes the conversion of PA into CDP-diacylglycerol. Fifth, CDP-diacylglycerol--glycerol-3-phosphate 3-phosphatidyltransferase synthesizes phosphatidylglycerophosphate (PGP). Sixth, phosphatidylglycerophosphatase and protein-tyrosine phosphatase dephosphorylates PGP to form phosphatidylglycerol (PG). Last, cardiolipin synthase catalyzes the synthesis of cardiolipin by transferring a phosphatidyl group from a second CDP-diacylglycerol to PG. It requires a divalent metal cation cofactor.

## Reactions among these elements
1. Dihydroxyacetone phosphate + NADH => Glycerol 3-phosphate + NAD; enzyme: Glycerol-3-phosphate dehydrogenase [NAD(+)], cytoplasmic (Gpd1)
2. Isododecanoyl-CoA + Glycerol 3-phosphate => Coenzyme A + LysoPA(i-12:0/0:0); enzyme: Glycerol-3-phosphate acyltransferase
3. LysoPA(i-12:0/0:0) + Isododecanoyl-CoA => PA(i-12:0/i-12:0) + Coenzyme A; enzyme: 1-Acyl-sn-glycerol-3-phosphate acyltransferase epsilon
4. Cytidine triphosphate + PA(i-12:0/i-12:0) => Pyrophosphate + CDP-DG(i-12:0/i-12:0); enzyme: Phosphatidate cytidylyltransferase 2
5. CDP-DG(i-12:0/i-12:0) + Glycerol 3-phosphate => PGP(i-12:0/i-12:0) + Cytidine monophosphate; enzyme: CDP-diacylglycerol--glycerol-3-phosphate 3-phosphatidyltransferase, mitochondrial

## Proteins
Glycerol-3-phosphate dehydrogenase [NAD(+)], cytoplasmic (Gpd1, P13707); Glycerol-3-phosphate dehydrogenase [NAD(+)], cytoplasmic (Gpd1, Q5DTS5); 1-Acyl-sn-glycerol-3-phosphate acyltransferase epsilon (Agpat5, Q9D1E8); 1-acyl-sn-glycerol-3-phosphate acyltransferase epsilon (Agpat5, Q8CGN6); Phosphatidate cytidylyltransferase 2 (Cds2, Q99L43); Phosphatidate cytidylyltransferase 2 (Cds2, Q6NSU1); CDP-diacylglycerol--glycerol-3-phosphate 3-phosphatidyltransferase, mitochondrial (Pgs1, Q8BHF7); CDP-diacylglycerol--glycerol-3-phosphate 3-phosphatidyltransferase, mitochondrial (Pgs1, Q8R4R7); Phosphatidylglycerophosphatase and protein-tyrosine phosphatase 1 (Ptpmt1, Q66GT5); Phosphatidylglycerophosphatase and protein-tyrosine phosphatase 1 (Ptpmt1, Q9D622); Glycerol-3-phosphate acyltransferase; Cardiolipin synthase

## Genes in the diagram
Gpam, Crls1

## Metabolites
CDP-DG(a-15:0/i-13:0); CDP-DG(i-12:0/i-12:0); Coenzyme A; Cytidine monophosphate; Cytidine triphosphate; Dihydroxyacetone phosphate; Glycerol 3-phosphate; Hydrogen Ion; Isododecanoyl-CoA; LysoPA(i-12:0/0:0); NAD; NADH; PA(i-12:0/i-12:0); PG(16:0/16:0); PGP(i-12:0/i-12:0); Phosphate; Pyrophosphate; Water

## References
PMID 3027100, PMID 3755721, PMID 3015943, PMID 1721057, PMID 16682971, PMID 16141072